superpathway of chorismate metabolism in Limosilactobacillus reuteri
Subsystem of Lactobacillus reuteri strain MD IIE-43 (Tjmoutinho/Lactobacillus), a genome-scale metabolic model of Limosilactobacillus reuteri. It holds 3 reactions and 1 gene.
The model file names no subsystems; reactions are grouped by the subsystem or pathway that their identifiers have in BiGG, VMH, KEGG or MetaCyc, so a group may be only a fragment of its pathway.

1. GTP 7,8-8,9-dihydrolase, EC 3.5.4.16
   H2O + GTP -> Formate + H+ + 7,8-Dihydroneopterin 3'-triphosphate  (cytosol)
   Genes: 1598_._283_._peg_._2016

2. 1,4-dihydroxy-2-naphthoate octaprenyltransferase, EC 2.5.1.74
   1-4-Dihydroxy-2-naphthoate + Farnesylfarnesylgeraniol -> CO2 + PPi + 2-Demethylmenaquinol 8  (cytosol)

3. S-adenosylmethione:2-demthylmenaquinole methyltransferase (menaquinone 8), EC 2.1.1.163
   S-Adenosyl-L-methionine + 2-Demethylmenaquinol 8 -> S-Adenosyl-homocysteine + H+ + Menaquinol 8  (cytosol)